AGORA2 Streptococcus agalactiae LMG 15083: Arginine and proline metabolism
Organism: Streptococcus agalactiae LMG 15083
18 reactions and 27 genes.

1. 1-Pyrroline-4-hydroxy-2-carboxylate aminohydrolase (decyclizing) (1P4H2CBXLAH), EC 3.5.4.22
   1-Pyrroline-4-hydroxy-2-carboxylate + Water + proton ⇌ 2,5-Dioxopentanoate + Ammonium  (cytosol)
   Genes: SAG0082_RS0104980
   MetaNetX MNXR93752

2. 5-deoxyadenosine nuclosidase (5DOAN)
   5-Deoxyadenosine + Water → 5-deoxyribose + Adenine  (cytosol)

3. Adenosylmethionine Decarboxylase (ADMDC), EC 4.1.1.50
   S-Adenosyl-L-methionine + proton → S-Adenosylmethioninamine + Carbon dioxide  (cytosol)
   Rhea 15984; KEGG R00178; MetaNetX MNXR95455

4. L-Arginine:glycine amidinotransferase (ARGAMDTR)
   4-Aminobutanoate + L-arginine ⇌ 4-Guanidinobutanoate + Ornithine  (cytosol)
   Genes: SAG0082_RS0108370 or SAG0082_RS0107985 or fsa [WP_000873297.1] or SAG0082_RS0102515

5. ornithine transaminase (ORNTA), EC 2.6.1.13
   2-Oxoglutarate + Ornithine → L-Glutamate 5-semialdehyde + L-glutamate  (cytosol)
   MetaNetX MNXR32050

6. glutamate 5-kinase (GLU5K), EC 2.7.2.11
   ATP + L-glutamate → ADP + L-Glutamate 5-phosphate  (cytosol)
   Genes: 1105273.3.534.peg
   MetaNetX MNXR32778

7. Arginine deiminase (ARGDA), EC 3.5.3.6
   L-arginine + Water → L-citrulline + Ammonium  (cytosol)
   Genes: (SAG0082_RS0109340 or WP_000194840.1) or (WP_000194840.1 or SAG0082_RS0109340)
   MetaNetX MNXR81722

8. Carbamate kinase (CBMKr), EC 2.7.2.2
   ATP + Carbon dioxide + Ammonium ⇌ ADP + Carbamoyl phosphate + 2 proton  (cytosol)
   Genes: arcC [WP_001074357.1] or WP_000237846.1 or SAG0082_RS0109645 or SAG0082_RS0109320
   MetaNetX MNXR81878

9. N-acetylornithine carbamoyltransferase (ACOCT), EC 2.1.3.9
   N(2)-acetyl-L-ornithine + Carbamoyl phosphate → N-Acetyl-L-citrulline + hydrogenphosphate  (cytosol)
   Genes: WP_000141743.1 or tkt [WP_000141866.1] or SAG0082_RS0107980 or QOR44_RS01285 [WP_000203489.1] or SAG0082_RS0102775 or QOR44_RS01290 [WP_001203821.1]
   MetaNetX MNXR8742

10. Creatinine iminohydrolase (CRTNIH)
   creatinine + Water + proton ⇌ N-Methylhydantoin + Ammonium  (cytosol)
   Genes: SAG0082_RS0104970

11. L-Erythro-4-Hydroxyglutamate:2-Oxoglutarate Aminotransferase (EHGLAT), EC 2.6.1.1
   2-Oxoglutarate + erythro-4-hydroxy-L-glutamate(1-) → 4-hydroxy-2-oxoglutarate(2-) + L-glutamate  (cytosol)
   Genes: SAG0082_RS0110070 or QOR44_RS02875 [WP_000221826.1]
   MetaNetX MNXR33771

12. 2-dehydro-3-deoxy-phosphogluconate aldolase (DDPGA), EC 4.1.2.14
   4-hydroxy-2-oxoglutarate(2-) ⇌ glyoxylate + Pyruvate  (cytosol)
   Genes: (SAG0082_RS0105210 and SAG0082_RS0105210) or SAG0082_RS0105210
   MetaNetX MNXR1487

13. gamma-glutamyl-gamma aminobutyric acid dehydrogenase (GGGABADr), EC 1.2.1.-
   gamma-glutamyl-gamma-butyraldehyde + Water + Nicotinamide adenine dinucleotide phosphate ⇌ gamma-glutamyl-gamma aminobutyric acid + 2 proton + Nicotinamide adenine dinucleotide phosphate - reduced  (cytosol)
   Genes: WP_000542450.1 or SAG0082_RS0106730
   MetaNetX MNXR2598

14. Gamma-glutamyl-gamma aminobutyric acid dehydrogenase, NAD (GGGABARr), EC 1.2.1.-
   gamma-glutamyl-gamma-butyraldehyde + Water + Nicotinamide adenine dinucleotide ⇌ gamma-glutamyl-gamma aminobutyric acid + 2 proton + Nicotinamide adenine dinucleotide - reduced  (cytosol)
   Genes: WP_000542450.1 or SAG0082_RS0106730
   MetaNetX MNXR85589

15. methylthioadenosine nucleosidase (MTAN), EC 3.2.2.16
   5-Methylthioadenosine + Water → 5-Methylthio-D-ribose + Adenine  (cytosol)
   Genes: SAG0082_RS0101910 and SAG0082_RS0101910
   MetaNetX MNXR3638

16. L-ProlineNADP+ 5-oxidoreductase (P5CRyr), EC 1.5.1.2
   Nicotinamide adenine dinucleotide phosphate + L-proline ⇌ 1-Pyrroline-5-carboxylate + 2 proton + Nicotinamide adenine dinucleotide phosphate - reduced  (cytosol)
   Genes: SAG0082_RS0101530 or WP_001865901.1
   MetaNetX MNXR7299

17. L-ProlineNAD+ 5-Oxidoreductase (PRO1x), EC 1.5.1.2, 1.5.99.8
   Nicotinamide adenine dinucleotide + L-proline → 1-Pyrroline-5-carboxylate + 2 proton + Nicotinamide adenine dinucleotide - reduced  (cytosol)
   Genes: WP_001865901.1 or SAG0082_RS0101530
   Rhea 14108; KEGG R01248; MetaNetX MNXR102303

18. Succinylarginine dihydrolase (SADH), EC 2.6.1.69
   2 Water + 2 proton + N2-Succinyl-L-arginine → Carbon dioxide + 2 Ammonium + N2-Succinyl-L-ornithine  (cytosol)
   Genes: WP_000194840.1 or SAG0082_RS0109340
   MetaNetX MNXR84149